Protein export - Bifidobacterium longum subsp. longum JCM 1217
KEGG pathway blm03060
Organism: Bifidobacterium longum subsp. longum JCM 1217 (Prokaryotes > Bacteria > Actinomycetota > Bifidobacterium)
Genes are placed on KEGG's reference pathway by orthology. The organism may not use every step.
Class: Genetic Information Processing > Folding, sorting and degradation

The protein export is the active transport of proteins from the cytoplasm to the exterior of the cell, or to the periplasmic compartment in Gram-negative bacteria. The sec dependent pathway is the general protein export system that transports newly synthesized proteins into or across the cell membrane. The translocation channel is formed from a conserved trimeric membrane protein complex, called the Sec61/SecY complex. The twin-arginine translocation (Tat) pathway is another protein transport system that transports folded proteins in bacteria, archaea, and chloroplasts. Many Tat systems comprise three functionally different membrane proteins, TatA, TatB, and TatC, but TatA and TatE seem to have overlapping functions, with TatA having by far the more important role.

Genes:
- BLLJ_1661: preprotein translocase subunit SecY [K03076]
- BLLJ_0955: putative preprotein translocase subunit SecE [K03073]
- BLLJ_1743: preprotein translocase subunit SecE [K03073]
- BLLJ_0953: putative preprotein translocase subunit SecG [K03075]
- BLLJ_1102: preprotein translocase subunit SecG [K03075]
- BLLJ_1083: conserved hypothetical protein [K03210]
- BLLJ_1929: conserved hypothetical protein [K03217]
- BLLJ_1185: preprotein translocase subunit SecA [K03070; EC 7.4.2.8]
- BLLJ_0309: signal recognition particle protein [K03106; EC 3.6.5.4]
- BLLJ_0197: signal recognition particle-docking protein [K03110]
- BLLJ_0088: putative translocase TatA [K03116]
- BLLJ_0086: putative translocase TatB [K03117]
- BLLJ_0087: putative translocase TatC [K03118]
- BLLJ_0337: putative signal peptidase [K03100; EC 3.4.21.89]
- BLLJ_0839: signal peptidase [K03100; EC 3.4.21.89]
- BLLJ_1323: putative lipoprotein signal peptidase [K03101; EC 3.4.23.36]
